Bile acid metabolism in Helicobacter pylori R046Wa
Subsystem of AGORA2 Helicobacter pylori R046Wa, a genome-scale metabolic model of Helicobacter pylori R046Wa, version 2.01. It holds 3 reactions and 1 gene.
Reactions are grouped by the subsystem they have in other AGORA2 strains.

1. 7alpha,12alpha-dihydroxy-3-oxochol-4-enoate hydro-lyase (DHOCEHL)
   7alpha,12alpha-Dihydroxy-3-oxochol-4-enoate ⇌ H2O + 12alpha-Hydroxy-3-oxochola-4,6-dienoate  (cytoplasm)
   Genes: WP_000955685.1

2. Glycodeoxycholate hydrolysis by bile salt hydrolase (EC 3.5.1.24), periplasmatic (GDCABSHepp)
   Glycodeoxycholic Acid + H2O → deoxycholic acid + Glycine + H+  (periplasm)

3. Taurodeoxycholate hydrolysis by bile salt hydrolase (EC 3.5.1.24), periplasmatic (TDCABSHepp)
   H2O + Taurodeoxycholic acid → deoxycholic acid + Taurine  (periplasm)